Path2Models BMID000000141643: Primary bile acid biosynthesis
Organism: Mycobacterium bovis (strain BCG / Tokyo 172 / ATCC 35737 / TMC 1019)
2 reactions and 3 genes.
The model assigns no subsystems; reactions are grouped by the KEGG pathway of their KEGG reaction, so a group may be only a fragment of its pathway. Arrows are two-way because the pipeline did not curate directions.

1. 3alpha,7alpha-dihydroxy-5beta-cholestanoyl-CoA 25-epimerase, EC 5.1.99.4
   (25R)-3alpha,7alpha-dihydroxy-5beta-cholestan-26-oyl-CoA(4-) ⇌ (25S)-3α,7α-dihydroxy-5β-cholestanoyl-CoA  (intracellular)
   Genes: JTY_0877 or JTY_1178 or MetaCyc_GHDN_1194_MONOMER
   KEGG R08739

2. 3alpha,7alpha,12alpha-trihydroxy-5beta-cholestan-26-oyl-CoA 25-epimerase, EC 5.1.99.4
   (25R)-3alpha,7alpha,12alpha-trihydroxy-5beta-cholestan-26-oyl-CoA(4-) ⇌ (25S)-3α,7α,12α-trihydroxy-5β-cholestanoyl-CoA  (intracellular)
   Genes: JTY_0877 or JTY_1178 or MetaCyc_GHDN_1194_MONOMER
   KEGG R08734

Genes: JTY_0877, JTY_1178, MetaCyc_GHDN_1194_MONOMER